Ruminococcus_2 (cgj-tang/MAMBO_MCMC_run): Histidine metabolism
Organism: an organism or community that the file does not name
10 reactions and 12 genes.
The model file names no subsystems; reactions are grouped by the subsystem or pathway that their identifiers have in BiGG, VMH, KEGG or MetaCyc, so a group may be only a fragment of its pathway.

reaction | equation | compartment | EC | gene rule | PMID
L-Histidinol-phosphate phosphohydrolase | H2O + L-histidinol-phosphate => Phosphate + H+ + L-Histidinol | cytosol_0 | 3.1.3.15 | (kb|g.508.peg.1414) or (kb|g.508.peg.2020) | -
L-Histidinol:NAD+ oxidoreductase | NAD + L-Histidinol <=> NADH + H+ + L-Histidinal | cytosol_0 | 1.1.1.23 | kb|g.508.peg.2162 | -
L-Histidinal:NAD+ oxidoreductase | H2O + NAD + L-Histidinal => NADH + 2 H+ + L-Histidine | cytosol_0 | 1.1.1.23 | kb|g.508.peg.2162 | -
5-Amino-2-oxopentanoate:2-oxoglutarate aminotransferase | 2-Oxoglutarate + L-histidinol-phosphate <=> L-Glutamate + imidazole acetol-phosphate | cytosol_0 | 2.6.1.9 | (kb|g.508.peg.2999) and unknown gene | -
1-(5-Phospho-D-ribosyl)-ATP:pyrophosphate phosphoribosyl-transferase | ATP + PRPP => PPi + Phosphoribosyl-ATP | cytosol_0 | 2.4.2.17 | (kb|g.508.peg.2827) and (kb|g.508.peg.2898) | -
Phosphoribosyl-ATP pyrophosphohydrolase | H2O + Phosphoribosyl-ATP => PPi + Phosphoribosyl-AMP | cytosol_0 | 3.6.1.31 | ((kb|g.508.peg.2141) or (kb|g.508.peg.2187)) and (kb|g.508.peg.2141) | -
1-(5-phospho-D-ribosyl)-AMP 1,6-hydrolase | H2O + Phosphoribosyl-AMP <=> phosphoribosylformiminoaicar-phosphate | cytosol_0 | 3.5.4.19 | ((kb|g.508.peg.2141) or (kb|g.508.peg.2187)) and (kb|g.508.peg.2141) | -
N-(5'-Phospho-D-ribosylformimino)-5-amino-1- | phosphoribosylformiminoaicar-phosphate <=> phosphoribulosylformimino-AICAR-phosphate | cytosol_0 | 5.3.1.16 | kb|g.508.peg.2037 | -
Imidazole-glycerol-3-phosphate synthase | L-Glutamine + phosphoribulosylformimino-AICAR-phosphate => L-Glutamate + H+ + D-erythro-imidazol-glycerol-phosphate + AICAR | cytosol_0 | 2.4.2.-, 4.1.3.-, 4.3.2.10 | (kb|g.508.peg.2728) and (kb|g.508.peg.2874) | -
D-erythro-1-(Imidazol-4-yl)glycerol 3-phosphate hydro-lyase | D-erythro-imidazol-glycerol-phosphate => H2O + imidazole acetol-phosphate | cytosol_0 | 4.2.1.19 | kb|g.508.peg.2774 | -

Genes: kb|g.508.peg.1414, kb|g.508.peg.2020, kb|g.508.peg.2141, kb|g.508.peg.2187, kb|g.508.peg.2037, kb|g.508.peg.2999, kb|g.508.peg.2162, kb|g.508.peg.2774, kb|g.508.peg.2827, kb|g.508.peg.2898, kb|g.508.peg.2728, kb|g.508.peg.2874